lane821s003035_bin.1.p (franciscozorrilla/soil_auxo): Glycine and Serine Metabolism
Organism: an organism or community that the file does not name
10 reactions and 12 genes.
The model file names no subsystems; reactions are grouped by the subsystem or pathway that their identifiers have in BiGG, VMH, KEGG or MetaCyc, so a group may be only a fragment of its pathway.

1. (S)-alpha-hydroxyglutarate dehydrogenase, EC 1.1.1.272, 1.1.1.399
   (S)-2-Hydroxyglutarate + NAD+ ⇌ 2-Oxoglutarate + H+ + NADH  (cytosol)

2. D-serine dehydrogenase
   NADP+ + D-Serine ⇌ 2-Aminomalonate semialdehyde + H+ + NADPH  (cytosol)
   Genes: NODE_1_length_1547047_cov_986_860280_1390

3. L-serine dehydrogenase, EC 1.1.1.276
   NADP+ + L-Serine ⇌ 2-Aminomalonate semialdehyde + H+ + NADPH  (cytosol)
   Genes: NODE_1_length_1547047_cov_986_860280_1390 or NODE_1_length_1547047_cov_986_860280_739

4. Glycine hydroxymethyltransferase, reversible, EC 2.1.2.1
   L-Serine + 5,6,7,8-Tetrahydrofolate ⇌ Glycine + H2O + 5,10-Methylenetetrahydrofolate  (cytosol)
   Genes: NODE_4_length_442511_cov_1292_584951_44

5. Glycerate kinase, EC 2.7.1.165, 2.7.1.31
   ATP + (R)-Glycerate → D-Glycerate 2-phosphate + ADP + H+  (cytosol)
   Genes: NODE_5_length_303831_cov_1183_201479_269

6. Phosphoglycerate dehydrogenase, EC 1.1.1.95
   3-Phospho-D-glycerate + NAD+ → 3-Phosphohydroxypyruvate + H+ + NADH  (cytosol)
   Genes: NODE_9_length_121023_cov_780_140683_76

7. Phosphoserine transaminase, EC 2.6.1.52
   3-Phosphohydroxypyruvate + L-Glutamate → 2-Oxoglutarate + O-Phospho-L-serine  (cytosol)
   Genes: NODE_2_length_1068997_cov_945_179723_544 or NODE_3_length_846131_cov_785_661215_612 or NODE_9_length_121023_cov_780_140683_77

8. Sarcosine oxidase, EC 1.5.3.1
   H2O + O2 + Sarcosine → Formaldehyde + Glycine + Hydrogen peroxide  (cytosol)
   Genes: NODE_2_length_1068997_cov_945_179723_10

9. D-serine deaminase, EC 4.3.1.18
   D-Serine → Ammonium + Pyruvate  (cytosol)
   Genes: NODE_2_length_1068997_cov_945_179723_962

10. L-serine deaminase, EC 4.3.1.15, 4.3.1.17, 4.3.1.19
   L-Serine → Ammonium + Pyruvate  (cytosol)
   Genes: NODE_1_length_1547047_cov_986_860280_735 and NODE_1_length_1547047_cov_986_860280_736

Genes: NODE_1_length_1547047_cov_986_860280_1390, NODE_4_length_442511_cov_1292_584951_44, NODE_5_length_303831_cov_1183_201479_269, NODE_1_length_1547047_cov_986_860280_739, NODE_9_length_121023_cov_780_140683_76, NODE_2_length_1068997_cov_945_179723_544, NODE_3_length_846131_cov_785_661215_612, NODE_9_length_121023_cov_780_140683_77, NODE_2_length_1068997_cov_945_179723_10, NODE_2_length_1068997_cov_945_179723_962, NODE_1_length_1547047_cov_986_860280_735, NODE_1_length_1547047_cov_986_860280_736